Pathway: Two-component system - Enterobacter cloacae ECNIH4
KEGG pathway ecln02020
Organism: Enterobacter cloacae ECNIH4 (Prokaryotes > Bacteria > Enterobacteria > Enterobacter)
The steps and any description are KEGG's general ones. This genome's genes are matched to them by orthology.
Class: Environmental Information Processing > Signal transduction

[Interactions and regulation (reference wiring, genes placed by orthology)]
  Orthophosphate is linked to phoR (relation type not given).
  phoR activates ECNIH4_17785 [phoB] by phosphorylation.
  Nitrate/Nitrite is linked to ECNIH4_10070 [narX] and ECNIH4_06585 [narQ] (relation type not given).
  ECNIH4_10070 [narX] activates ECNIH4_10065 [narL] by phosphorylation.
  ECNIH4_10065 [narL] represses expression of ECNIH4_20850 [frdA], ECNIH4_20855 [frdB], ECNIH4_20860 [frdC] and ECNIH4_20865 [frdD].
  ECNIH4_10065 [narL] induces expression of narZ, narH, ECNIH4_11280 [narJ]/ECNIH4_10090 [narJ], narI, ECNIH4_11325 [fdnG]/ECNIH4_11330 [fdnG], ECNIH4_11335 [fdnH] and ECNIH4_11340 [fdnI].
  ECNIH4_06585 [narQ] activates ECNIH4_10065 [narL] by phosphorylation.
  Magnesium cation is linked to ECNIH4_13885 [phoQ] (relation type not given).
  ECNIH4_13885 [phoQ] activates ECNIH4_13880 [phoP] by phosphorylation.
  Polymyxin B is linked to ECNIH4_13885 [phoQ] (relation type not given).
  Potassium cation is linked to envZ (relation type not given).
  envZ activates ompR by phosphorylation.
  ompR induces expression of ECNIH4_07390 [ompC].
  D-Glucose 6-phosphate is linked to ECNIH4_00415 [uhpC] (relation type not given).
  ECNIH4_00405 [uhpA] induces expression of uhpT.
  ECNIH4_12900 [rstB] activates ECNIH4_12890 [rstA] by phosphorylation.
  cpxA activates ECNIH4_22320 [cpxR] by phosphorylation.
  ECNIH4_22320 [cpxR] induces expression of ECNIH4_18730 [degP] and ECNIH4_03350 [mzrA].
  ECNIH4_03350 [mzrA] activates envZ.
  ECNIH4_19525 [creC] activates ECNIH4_19530 [creB] by phosphorylation.
  D-Glucose is linked to the complex of ECNIH4_07375 [rcsC] + rcsF (relation type not given).
  The complex of ECNIH4_07375 [rcsC] + rcsF activates ECNIH4_07385 [rcsD] by phosphorylation.
  ECNIH4_07385 [rcsD] activates the complex of rcsA + ECNIH4_07380 [rcsB] by phosphorylation.
  ECNIH4_08610 [sdiA] activates sirA.
  ECNIH4_05265 [csrA] induces expression of ECNIH4_04855 [barA].
  ECNIH4_04855 [barA] activates sirA by phosphorylation.
  Fe3+ is linked to ECNIH4_03000 [basS] (relation type not given).
  ECNIH4_03000 [basS] activates ECNIH4_03005 [basR] by phosphorylation.
  ECNIH4_03005 [basR] induces expression of ECNIH4_01680 [arnB].
  Copper is linked to ECNIH4_11600 [cusS]/ECNIH4_01550 [cusS]/ECNIH4_01635 [cusS] (relation type not given).
  ECNIH4_11600 [cusS]/ECNIH4_01550 [cusS]/ECNIH4_01635 [cusS] activates ECNIH4_11605 [cusR]/ECNIH4_01555 [cusR]/ECNIH4_01630 [cusR] by phosphorylation.
  ECNIH4_11605 [cusR]/ECNIH4_01555 [cusR]/ECNIH4_01630 [cusR] induces expression of ECNIH4_11610 [cusC]/ECNIH4_01565 [cusC], ECNIH4_11615 [cusF]/ECNIH4_01570 [cusF], ECNIH4_11620 [cusB]/ECNIH4_01575 [cusB] and ECNIH4_11625 [cusA]/ECNIH4_01580 [cusA].
  ECNIH4_07860 [baeS] activates ECNIH4_07855 [baeR] by phosphorylation.
  ECNIH4_07855 [baeR] induces expression of ECNIH4_07865 [mdtD] and ECNIH4_06580 [acrD].
  ECNIH4_07855 [baeR] represses expression of ECNIH4_07880 [mdtA], ECNIH4_07875 [mdtB] and ECNIH4_07870 [mdtC].
  L-Noradrenaline/L-Adrenaline activates ECNIH4_03770 [qseC].
  ECNIH4_03770 [qseC] activates ECNIH4_03775 [qseB] by phosphorylation.
  ECNIH4_03775 [qseB] induces expression of ECNIH4_08575 [fliC], fliA, ECNIH4_09005 [motA], ECNIH4_08995 [flhD] and ECNIH4_09000 [flhC].
  Potassium cation activates ECNIH4_16150 [kdpD].
  ECNIH4_16150 [kdpD] activates ECNIH4_16155 [kdpE] by phosphorylation.
  ECNIH4_16155 [kdpE] induces expression of ECNIH4_16135 [kdpA], ECNIH4_16140 [kdpB], ECNIH4_16145 [kdpC] and ECNIH4_16130 [kdpF].
  Ubiquinone/Menaquinone/2-Demethylmenaquinone inhibits ECNIH4_02865 [arcB].
  ECNIH4_02865 [arcB] activates ECNIH4_19515 [arcA] by phosphorylation.
  ECNIH4_07305 [tctE] activates ECNIH4_07300 [tctD] by phosphorylation.
  ECNIH4_07300 [tctD] induces expression of ECNIH4_07285 [tctA], ECNIH4_07290 [tctB] and ECNIH4_07295 [tctC].
  ECNIH4_18705 [glnD] activates ECNIH4_06135 [glnB].
  ECNIH4_06135 [glnB] activates glnL.
  glnL activates glnG by phosphorylation.
  glnG induces expression of glnA.
  Nitrogen is linked to glnL (relation type not given).
  L-Noradrenaline/L-Adrenaline is linked to ECNIH4_03770 [qseC] (relation type not given).
  ECNIH4_03770 [qseC] indirectly activates ECNIH4_06120 [glrK].
  ECNIH4_06120 [glrK] activates the complex of ECNIH4_06130 [glrR] + ECNIH4_02900 [rpoN] by phosphorylation.
  The complex of ECNIH4_09015 [cheA] + ECNIH4_03475 [aer] group (ECNIH4_03475 [aer], ECNIH4_11730 [tsr], ECNIH4_19850 [tsr], ECNIH4_20610 [tsr], ECNIH4_20470 [tsr], ECNIH4_09055 [tar], ECNIH4_03480 [tar], ECNIH4_12020 [trg], ECNIH4_11490 [trg], ECNIH4_09060 [tap], ECNIH4_13935 [mcp], ECNIH4_10020 [mcp], ECNIH4_03965 [mcp], ECNIH4_12805 [mcp], ECNIH4_20715 [mcp]) + ECNIH4_09020 [cheW] activates ECNIH4_09075 [cheY], ECNIH4_09070 [cheB] and ECNIH4_07235 [cheV] by phosphorylation.
  ECNIH4_09070 [cheB] inhibits ECNIH4_03475 [aer] group by demethylation.
  ECNIH4_09065 [cheR] activates ECNIH4_03475 [aer] group by methylation.
  Citrate is linked to ECNIH4_04040 [dpiB]/ECNIH4_04555 [dpiB] (relation type not given).
  ECNIH4_04040 [dpiB]/ECNIH4_04555 [dpiB] activates dpiA by phosphorylation.
  dpiA induces expression of ECNIH4_04055 [citC], ECNIH4_04060 [citD], ECNIH4_04065 [citE], ECNIH4_04070 [citF], ECNIH4_04075 [citX] and ECNIH4_04080 [citG].
  Fumarate is linked to ECNIH4_08405 [dcuS] (relation type not given).
  ECNIH4_08405 [dcuS] activates ECNIH4_08400 [dcuR] by phosphorylation.
  ECNIH4_08400 [dcuR] induces expression of ECNIH4_08955 [dcuB].
  ECNIH4_14220 [flgM] inhibits fliA.

[Genes]
  phoR (ECNIH4_17780): phosphate regulon sensor protein [K07636; EC 2.7.13.3]
  ECNIH4_17785: transcriptional regulator PhoB [K07657]
  ECNIH4_00160: phosphate ABC transporter substrate-binding protein [K02040]
  ECNIH4_13885: sensor protein PhoQ [K07637; EC 2.7.13.3]
  ECNIH4_13880: transcriptional regulator [K07660]
  envZ (ECNIH4_01880): osmolarity sensor protein [K07638; EC 2.7.13.3]
  ompR (ECNIH4_01875): osmolarity response regulator [K07659]
  ECNIH4_07390: membrane protein [K09475]
  cpxA (ECNIH4_22325): two-component sensor protein [K07640; EC 2.7.13.3]
  ECNIH4_22320: transcriptional regulator [K07662]
  ECNIH4_03350: EnvZ/OmpR regulon moderator [K25864]
  ECNIH4_12900: sensor protein RstB [K07639; EC 2.7.13.3]
  ECNIH4_12890: transcriptional regulator [K07661]
  ECNIH4_18730: serine endoprotease [K04771; EC 3.4.21.107]
  ECNIH4_19525: histidine kinase [K07641; EC 2.7.13.3]
  ECNIH4_19530: transcriptional regulator [K07663]
  ECNIH4_07860: histidine kinase [K07642; EC 2.7.13.3]
  ECNIH4_07855: transcriptional regulator [K07664]
  ECNIH4_07880: multidrug transporter [K07799]
  ECNIH4_07875: multidrug transporter [K07788]
  ECNIH4_07870: multidrug transporter [K07789]
  ECNIH4_07865: transporter [K18326]
  ECNIH4_06580: multidrug transporter [K18324]
  ECNIH4_03000: sensor protein BasS/PmrB [K07643; EC 2.7.13.3]
  ECNIH4_03005: XRE family transcriptional regulator [K07771]
  ECNIH4_01680: UDP-4-amino-4-deoxy-L-arabinose-oxoglutarate aminotransferase [K07806; EC 2.6.1.87]
  ECNIH4_11600: histidine kinase [K07644; EC 2.7.13.3]
  ECNIH4_01550: histidine kinase [K07644; EC 2.7.13.3]
  ECNIH4_01635: histidine kinase [K07644; EC 2.7.13.3]
  ECNIH4_11605: transcriptional regulator [K07665]
  ECNIH4_01555: transcriptional regulator [K07665]
  ECNIH4_01630: transcriptional regulatory protein PcoR [K07665]
  ECNIH4_11610: membrane protein [K07796]
  ECNIH4_01565: membrane protein [K07796]
  ECNIH4_11615: copper ABC transporter substrate-binding protein [K07810]
  ECNIH4_01570: copper ABC transporter substrate-binding protein [K07810]
  ECNIH4_11620: copper resistance protein [K07798]
  ECNIH4_01575: copper resistance protein [K07798]
  ECNIH4_11625: cation transporter [K07787]
  ECNIH4_01580: cation transporter [K07787]
  ECNIH4_03770: sensor protein QseC [K07645; EC 2.7.13.3]
  ECNIH4_03775: transcriptional regulator [K07666]
  ECNIH4_08995: transcriptional regulator [K02403]
  ECNIH4_09000: transcriptional regulator [K02402]
  ECNIH4_08575: flagellin [K02406]
  fliA (ECNIH4_08580): flagellar biosynthesis sigma factor [K02405]
  ECNIH4_09005: flagellar motor protein MotA [K02556]
  ECNIH4_16150: sensor protein KdpD [K07646; EC 2.7.13.3]
  ECNIH4_16155: transcriptional regulator [K07667]
  ECNIH4_16135: potassium-transporting ATPase subunit A [K01546]
  ECNIH4_16140: potassium-transporting ATPase subunit B [K01547; EC 7.2.2.6]
  ECNIH4_16145: potassium-transporting ATPase subunit C [K01548]
  ECNIH4_16130: ATPase [K01545]
  ECNIH4_02865: aerobic respiration control sensor protein ArcB [K07648; EC 2.7.13.3]
  ECNIH4_19515: TorR family transcriptional regulator [K07773]
  ECNIH4_07305: histidine kinase [K07649; EC 2.7.13.3]
  ECNIH4_07300: transcriptional regulator [K07774]
  ECNIH4_07285: tripartite tricarboxylate transporter TctA [K07793]
  ECNIH4_07290: membrane protein [K07794]
  ECNIH4_07295: tricarboxylic transport membrane protein [K07795]
  dnaA (ECNIH4_00235): chromosomal replication initiation protein [K02313]
  ECNIH4_14700: AMP-dependent synthetase [K03367; EC 6.1.1.13]
  ECNIH4_14695: cytochrome C552 [K03739]
  ECNIH4_14705: cytochrome C550 [K14188; EC 6.1.1.13]
  ECNIH4_14690: DltD [K03740]
  ECNIH4_11445: D-alanyl-D-alanine dipeptidase [K08641; EC 3.4.13.22]
  ECNIH4_16655: outer membrane receptor protein [K19611]
  ECNIH4_04040: histidine kinase [K07700; EC 2.7.13.3]
  ECNIH4_04555: histidine kinase [K07700; EC 2.7.13.3]
  dpiA (ECNIH4_04035): two-component response regulator DpiA [K07702]
  dpiA (ECNIH4_04550): two-component response regulator DpiA [K07702]
  ECNIH4_04055: citrate (pro-3S)-lyase [K01910; EC 6.2.1.22]
  ECNIH4_04060: citrate lyase subunit gamma [K01646]
  ECNIH4_04065: citrate lyase subunit beta [K01644; EC 4.1.3.34]
  ECNIH4_04070: citrate lyase subunit alpha [K01643; EC 2.8.3.10]
  ECNIH4_04075: apo-citrate lyase phosphoribosyl-dephospho-CoA transferase [K05964; EC 2.7.7.61]
  ECNIH4_04080: 2-(5'-triphosphoribosyl)-3'-dephospho CoA synthase [K05966; EC 2.4.2.52]
  ECNIH4_08405: histidine kinase [K07701; EC 2.7.13.3]
  ECNIH4_08400: transcriptional regulator [K07703]
  ECNIH4_08955: C4-dicarboxylate transporter [K07792]
  ECNIH4_11380: NAD-dependent malic enzyme [K00027; EC 1.1.1.38]
  ECNIH4_10070: nitrate/nitrite sensor protein NarX [K07673; EC 2.7.13.3]
  ECNIH4_10065: transcriptional regulator NarL [K07684]
  ECNIH4_06585: nitrate/nitrite sensor protein NarQ [K07674; EC 2.7.13.3]
  narZ (ECNIH4_11290): nitrate reductase [K00370; EC 1.7.5.1, 1.7.99.-]
  narZ (ECNIH4_10080): nitrate reductase [K00370; EC 1.7.5.1, 1.7.99.-]
  narH (ECNIH4_11285): nitrate reductase [K00371; EC 1.7.5.1, 1.7.99.-]
  narH (ECNIH4_10085): nitrate reductase [K00371; EC 1.7.5.1, 1.7.99.-]
  narI (ECNIH4_11275): nitrate reductase [K00374; EC 1.7.5.1, 1.7.99.-]
  narI (ECNIH4_10095): nitrate reductase [K00374; EC 1.7.5.1, 1.7.99.-]
  ECNIH4_11280: nitrate reductase [K00373]
  ECNIH4_10090: nitrate reductase [K00373]
  ECNIH4_11325: sulfate ABC transporter substrate-binding protein [K08348; EC 1.17.5.3]
  ECNIH4_11330: formate dehydrogenase [K08348; EC 1.17.5.3]
  ECNIH4_11335: formate dehydrogenase [K08349]
  ECNIH4_11340: formate dehydrogenase [K08350]
  ECNIH4_20850: fumarate reductase [K00244; EC 1.3.5.1]
  ECNIH4_20855: fumarate reductase [K00245; EC 1.3.5.1]
  ECNIH4_20860: fumarate reductase [K00246]
  ECNIH4_20865: fumarate reductase [K00247]
  ECNIH4_00415: regulatory protein UhpC [K07783]
  ECNIH4_00405: transcriptional regulator [K07686]
  uhpT (ECNIH4_00420): sugar phosphate antiporter [K07784]
  rcsF (ECNIH4_18560): membrane protein [K06080]
  ECNIH4_07375: histidine kinase [K07677; EC 2.7.13.3]
  ECNIH4_07385: phosphotransfer intermediate protein in two-component regulatory system with RcsBC [K07676; EC 2.7.13.3]
  rcsA (ECNIH4_08470): capsule biosynthesis protein CapA [K07781]
  ECNIH4_07380: transcriptional regulator [K07687]
  ECNIH4_04855: histidine kinase [K07678; EC 2.7.13.3]
  sirA (ECNIH4_08620): response regulator [K07689]
  ECNIH4_08610: LuxR family transcriptional regulator [K07782]
  ECNIH4_05265: carbon storage regulator [K03563]
  ECNIH4_17135: fimbriae Z protein [K07688]
  ECNIH4_09050: fimbrial protein [K27078]
  ECNIH4_09035: fimbrial protein [K27078]
  ECNIH4_09030: polyketide synthase [K27078]
  ECNIH4_19830: spore coat protein [K27078]
  ECNIH4_19815: spore coat protein [K27078]
  ECNIH4_17155: fimbrial chaperone protein FimC [K07346]
  ECNIH4_19820: pilus assembly protein [K07346]
  ECNIH4_09040: sigma-fimbriae chaperone protein [K07346]
  lfpB (ECNIH4_00145): fimbrial chaperone protein [K07346]
  ECNIH4_09095: pilus assembly protein [K07346]
  ECNIH4_14070: long polar fimbrial chaperone LpfB [K07346]
  ECNIH4_18800: oxidoreductase [K07346]
  ECNIH4_09090: membrane protein [K07347]
  ECNIH4_18795: fimbrial protein [K07347]
  ECNIH4_18875: fimbrial assembly protein [K07347]
  ECNIH4_15690: fimbrial assembly protein [K07347]
  ECNIH4_14075: fimbrial assembly protein [K07347]
  ECNIH4_17150: fimbrial protein [K07347]
  ECNIH4_19825: porin [K07347]
  ECNIH4_04220: fimbrial assembly protein [K07347]
  ECNIH4_00150: fimbrial protein [K07347]
  ECNIH4_13325: fimbrial assembly protein [K07347]
  ECNIH4_09045: fimbrial assembly protein [K07347]
  ECNIH4_18705: protein-PII uridylyltransferase [K00990; EC 2.7.7.59]
  ECNIH4_06135: nitrogen regulatory protein P-II 1 [K04751]
  glnL (ECNIH4_22540): nitrogen regulation protein NR(II) [K07708; EC 2.7.13.3]
  glnG (ECNIH4_22545): nitrogen regulation protein NR(I) [K07712]
  glnA (ECNIH4_22535): glutamine synthetase [K01915; EC 6.3.1.2]
  ECNIH4_13440: acetyl-CoA acetyltransferase [K00626; EC 2.3.1.9]
  ECNIH4_04585: acetyl-CoA acetyltransferase [K00626; EC 2.3.1.9]
  ECNIH4_01380: C4-dicarboxylate transporter [K11103]
  ECNIH4_02900: RNA polymerase factor sigma-54 [K03092]
  ECNIH4_06120: histidine kinase [K07711; EC 2.7.13.3]
  ECNIH4_06130: response regulator GlrR [K07715]
  ECNIH4_09065: chemotaxis protein CheR [K00575; EC 2.1.1.80]
  ECNIH4_13935: chemotaxis protein [K03406]
  ECNIH4_10020: chemotaxis protein [K03406]
  ECNIH4_03965: chemotaxis protein [K03406]
  ECNIH4_12805: chemotaxis protein [K03406]
  ECNIH4_20715: chemotaxis protein [K03406]
  ECNIH4_11730: chemotaxis protein [K05874]
  ECNIH4_19850: chemotaxis protein [K05874]
  ECNIH4_20610: chemotaxis protein [K05874]
  ECNIH4_20470: chemotaxis protein [K05874]
  ECNIH4_09055: chemotaxis protein [K05875]
  ECNIH4_03480: chemotaxis protein [K05875]
  ECNIH4_12020: chemotaxis protein [K05876]
  ECNIH4_11490: Tar [K05876]
  ECNIH4_09060: methyl-accepting protein IV [K05877]
  ECNIH4_03475: aerotaxis receptor Aer [K03776]
  ECNIH4_09020: chemotaxis protein CheW [K03408]
  ECNIH4_09015: chemotaxis protein CheA [K03407; EC 2.7.13.3]
  ECNIH4_09075: chemotaxis protein CheY [K03413]
  ECNIH4_09070: chemotaxis protein [K03412; EC 3.1.1.61, 3.5.1.44]
  ECNIH4_07235: chemotaxis protein CheV [K03415]
  artP (ECNIH4_16325): arginine transporter ATP-binding subunit [K10004; EC 7.4.2.1]
  ECNIH4_16320: amino acid ABC transporter permease [K10002]
  ECNIH4_16315: amino acid ABC transporter permease [K10003]
  ECNIH4_16310: amino acid transporter [K10001]
  ECNIH4_02040: Crp/Fnr family transcriptional regulator [K10914]
  ECNIH4_10645: enoyl-CoA hydratase [K13816]
  ECNIH4_11725: glutaminase [K01425; EC 3.5.1.2]
  ECNIH4_11050: cytochrome D ubiquinol oxidase subunit I [K00425; EC 7.1.1.7]
  ECNIH4_16030: cytochrome d terminal oxidase subunit 1 [K00425; EC 7.1.1.7]
  ECNIH4_11965: cytochrome D ubiquinol oxidase subunit I [K00425; EC 7.1.1.7]
  ECNIH4_11045: ubiquinol oxidase subunit II [K00426; EC 7.1.1.7]
  ECNIH4_16025: cytochrome d ubiquinol oxidase subunit 2 [K00426; EC 7.1.1.7]
  ECNIH4_11970: ubiquinol oxidase subunit II [K00426; EC 7.1.1.7]
  ECNIH4_16020: hypothetical protein [K00424; EC 7.1.1.7]
  ECNIH4_03695: membrane protein [K12340]
  ECNIH4_07765: polysaccharide export protein Wza [K01991]
  ECNIH4_07920: polysaccharide export protein Wza [K01991]
  ECNIH4_07925: protein tyrosine phosphatase [K25307; EC 3.1.3.48]
  ECNIH4_07770: protein tyrosine phosphatase [K25307; EC 3.1.3.48]
  ECNIH4_07775: protein-tyrosine kinase [K16692; EC 2.7.10.3]
  ECNIH4_07930: tyrosine protein kinase [K16692; EC 2.7.10.3]
  ECNIH4_21970: UDP-N-acetylglucosamine 2-epimerase [K01791; EC 5.1.3.14]
  wecC (ECNIH4_21965): UDP-N-acetyl-D-mannosamine dehydrogenase [K02472; EC 1.1.1.336]
  ECNIH4_15860: acyl-CoA thioesterase [K01051; EC 3.1.1.11]
  ECNIH4_14220: Negative regulator of flagellin synthesis [K02398]
